Citric Acid Cycle in Bifidobacterium adolescentis ATCC 15703
Subsystem of EMBL GEMs Bifidobacterium adolescentis ATCC 15703, a genome-scale metabolic model of Bifidobacterium adolescentis ATCC 15703. It holds 9 reactions and 7 genes.
The model file names no subsystems; reactions are grouped by the subsystem or pathway that their identifiers have in BiGG, VMH, KEGG or MetaCyc, so a group may be only a fragment of its pathway.

1. Fumarase (FUM), EC 4.2.1.2
   Fumarate + H2O <-> L-Malate  (cytosol)

2. Malate dehydrogenase (MDH), EC 1.1.1.37
   L-Malate + Nicotinamide adenine dinucleotide <-> H+ + Nicotinamide adenine dinucleotide - reduced + Oxaloacetate  (cytosol)
   Genes: BAD_RS05920 [WP_003810784_1]

3. Citrate synthase (CS), EC 2.3.3.3
   Acetyl-CoA + H2O + Oxaloacetate -> Citrate + Coenzyme A + H+  (cytosol)
   Genes: BAD_RS02445 [WP_011742919_1]

4. Aconitase (ACONT), EC 4.2.1.3
   Citrate <-> Isocitrate  (cytosol)
   Genes: acnA [WP_011743408_1]

5. Aconitase (half-reaction B, Isocitrate hydro-lyase) (ACONTb), EC 4.2.1.3
   Cis-Aconitate + H2O <-> Isocitrate  (cytosol)
   Genes: acnA [WP_011743408_1]

6. Isocitrate dehydrogenase (NADP) (ICDHyr), EC 1.1.1.42
   Isocitrate + Nicotinamide adenine dinucleotide phosphate <-> 2-Oxoglutarate + CO2 + Nicotinamide adenine dinucleotide phosphate - reduced  (cytosol)
   Genes: BAD_RS04140 [WP_003809335_1]

7. Aconitase (half-reaction A, Citrate hydro-lyase) (ACONTa), EC 4.2.1.3
   Citrate <-> Cis-Aconitate + H2O  (cytosol)
   Genes: acnA [WP_011743408_1]

8. Succinate dehydrogenase (SUCD1), EC 1.3.5.1
   Flavin adenine dinucleotide reduced + Fumarate -> Flavin adenine dinucleotide oxidized + Succinate  (cytosol)
   Genes: WP_011743652.1

9. Succinyl-CoA synthetase (ADP-forming) (SUCOAS), EC 6.2.1.5
   ATP + Coenzyme A + Succinate <-> ADP + Phosphate + Succinyl-CoA  (cytosol)
   Genes: sucC [WP_011743183_1] and sucD [WP_011743184_1]

Genes: acnA, BAD_RS02445, BAD_RS04140, BAD_RS05920, WP_011743652.1, sucC, sucD